One subsystem of AGORA2 Bacillus cereus VD102, a genome-scale metabolic model of Bacillus cereus VD102, version 2.01: 20 reactions and 13 genes.

- L-alanine + H+ + Pimeloyl-CoA <-> 8-Amino-7-oxononanoate + CO2 + CoA in the cytosol. 8-amino-7-oxononanoate synthase (EC 2.3.1.47), no gene assigned. MetaNetX MNXR733.
- 8-Amino-7-oxononanoate + S-Adenosyl-L-methionine <-> S-Adenosyl-4-methylthio-2-oxobutanoate + 7,8-Diaminononanoate in the cytosol. adenosylmethionine-8-amino-7-oxononanoate transaminase (EC 2.6.1.62), encoded by 1053228.3.3218.peg or 1053228.3.838.peg. MetaNetX MNXR700.
- ATP + CO2 + 7,8-Diaminononanoate -> ADP + Dethiobiotin + 3 H+ + phosphate in the cytosol. dethiobiotin synthase (EC 6.3.3.3), encoded by 1053228.3.839.peg. MetaNetX MNXR1455.
- S-Adenosyl-L-methionine + Dethiobiotin + Sulfur -> Biotin + 5-Deoxyadenosine + H+ + L-methionine in the cytosol. Biotin synthase (EC 2.8.1.6), encoded by 1053228.3.843.peg. MetaNetX MNXR81823.
- Biotin amide + H2O <-> Biotin + Ammonium in the cytosol. Biotin-amide amidohydrolase, encoded by IIK_RS12845 or WP_001001576.1 or WP_000436681.1 or IIK_RS22130.
- ATP + Biotin + H+ -> Biotinyl-5-AMP + Diphosphate in the cytosol. Biotin-[Acetyl Coenzyme A-Carboxylase] Ligase (EC 6.2.1.11, 6.3.4.10, 6.3.4.11, 6.3.4.15, 6.3.4.9), encoded by WP_000486740.1. Rhea 31118; KEGG R01074; MetaNetX MNXR96208.
- Biotinyl-5-AMP + Diphosphate -> ATP + Biotin + H+ in the cytosol. biotin-[acetyl-CoA-carboxylase] ligase, irreversible (EC 6.2.1.11, 6.3.4.9, 6.3.4.10, 6.3.4.11, 6.3.4.15), encoded by WP_000486740.1. MetaNetX MNXR934.
- Apocarboxylase (Lys residue) + Biotinyl-5-AMP -> AMP + Holocarboxylase (biotin covalent bound to Lys residue of apoC) + H+ in the cytosol. Holocarboxylase Synthestase (Biotin Protein Ligase), encoded by WP_000486740.1. MetaNetX MNXR96332.
- Holocarboxylase (biotin covalent bound to Lys residue of apoC) + ATP + Bicarbonate -> ADP + Carboxybiotin-carboxyl-carrier protein + H+ + phosphate in the cytosol. biotin-carboxyl-carrier-protein:carbon-dioxide ligase (ADP-forming), encoded by unknown genes and IIK_RS03845 and IIK_RS03840) or WP_000196799.1.
- Biocytin + H2O -> Biotin + L-lysine in the cytosol. Biotinidase (Biotin) (EC 3.5.1.12), encoded by WP_001001576.1 or IIK_RS12845 or IIK_RS22130 or WP_000436681.1. MetaNetX MNXR96331.
- S-Adenosyl-L-methionine + Malonyl-CoA -> S-Adenosyl-L-homocysteine + Malonyl-CoA methyl ester in the cytosol. Malonyl-CoA methyltransferase BioC (EC 2.1.1.197), no gene assigned.
- H+ + Malonyl-[acyl-carrier protein] + Malonyl-CoA methyl ester -> 3-ketoglutaryl-ACP methyl ester + CO2 + CoA in the cytosol. Malonyl-CoA condensation catalyzed by FabH, no gene assigned.
- 3-ketoglutaryl-ACP methyl ester + H+ + NADPH -> 3-hydroxyglutaryl-ACP methyl ester + NADP+ in the cytosol. 3-ketoacyl-ACP-reductase (FabG), no gene assigned.
- 3-hydroxyglutaryl-ACP methyl ester -> Enoylglutaryl-ACP methyl ester + H2O in the cytosol. 3-hydroxyacyl-ACP-dehydratase (FabZ), no gene assigned.
- Enoylglutaryl-ACP methyl ester + H+ + NADPH -> Glutaryl-ACP methyl ester + NADP+ in the cytosol. Enoyl-ACP-reductase (FabI), no gene assigned.
- Glutaryl-ACP methyl ester + H+ + Malonyl-[acyl-carrier protein] -> 3-ketopimeloyl-ACP methyl ester + acyl carrier protein + CO2 in the cytosol. Glutaryl-ACP condensation catalyzed by FabB or FabF, no gene assigned.
- 3-ketopimeloyl-ACP methyl ester + H+ + NADPH -> 3-hydroxypimeloyl-ACP methyl ester + NADP+ in the cytosol. 3-ketoacyl-ACP-reductase (FabG), no gene assigned.
- 3-hydroxypimeloyl-ACP methyl ester -> Enoylpimeloyl-ACP methyl ester + H2O in the cytosol. 3-hydroxyacyl-ACP-dehydratase (FabZ), no gene assigned.
- Enoylpimeloyl-ACP methyl ester + H+ + NADPH -> NADP+ + Pimeloyl-ACP methyl ester in the cytosol. Enoyl-ACP-reductase (FabI), no gene assigned.
- H2O + Pimeloyl-ACP methyl ester -> H+ + methanol + Pimeloyl-ACP in the cytosol. Cleavage of ester from pimeloyl-ACP methyl ester (BioH) (EC 3.1.1.85), encoded by 1053228.3.841_4.peg.

Genes: 1053228.3.3218.peg, 1053228.3.838.peg, IIK_RS12845, WP_001001576.1, WP_000436681.1, IIK_RS22130, WP_000486740.1, IIK_RS03845, IIK_RS03840, WP_000196799.1, 1053228.3.843.peg, 1053228.3.839.peg, 1053228.3.841_4.peg

Subsystem: Biotin metabolism